Veillonella sp. 3_1_44 (cgj-tang/MAMBO_MCMC_run): Aminosugar metabolism
Organism: Veillonella sp.
3 reactions and 3 genes.
The model file names no subsystems; reactions are grouped by the subsystem or pathway that their identifiers have in BiGG, VMH, KEGG or MetaCyc, so a group may be only a fragment of its pathway.

1. beta-1,4-N-acetylmannosaminyltransferase, EC 2.4.1.187
   UDP-N-acetyl-D-mannosamine + Undecaprenyl diphospho N-acetyl-glucosamine <=> N-Acetyl-beta-D-mannosaminyl-1,4-N-acetyl-D- glucosaminyldiphosphoundecaprenol + H+ + UDP  (cytosol)
   Genes: 0000000.0.peg.438

2. UDP-N-acetyl-D-glucosamine 2-epimerase (Hydrolysis), EC 5.1.3.14
   H2O + UDP-N-acetyl-alpha-D-glucosamine(2-) <=> N-acetyl-D-mannosamine + H+ + UDP  (cytosol)
   Genes: 0000000.0.peg.1109

3. UDP-N-acetylglucosamine 1-carboxyvinyltransferase (EC 2.5.1.7)
   Phosphoenolpyruvate + UDP-N-acetyl-alpha-D-glucosamine(2-) <=> phosphate + UDP-N-acetyl-3-O-(1-carboxyvinyl)-D-glucosamine  (cytosol)
   Genes: 0000000.0.peg.1823